One subsystem of AGORA2 Stenotrophomonas maltophilia RR 10, a genome-scale metabolic model of Stenotrophomonas maltophilia RR 10, version 2.01: 13 reactions and 18 genes.

reaction | equation | compartment | EC | gene rule | PMID
3,4-Dihydroxy-2-butanone-4-phosphate synthase | D-ribulose 5-phosphate(2-) -> 3,4-dihydroxy-2-butanone 4-phosphate + Formate + H+ | cytosol | 4.1.99.12 | (STMAL_RS0121475 or STMAL_RS0113950) and (STMAL_RS0121475 or STMAL_RS0113950) | -
riboflavin synthase | 4-(1-D-Ribitylamino)-5-aminouracil + 3,4-dihydroxy-2-butanone 4-phosphate -> 6,7-Dimethyl-8-(1-D-ribityl)lumazine + 2 H2O + phosphate | cytosol | 2.5.1.9 | ribH or STMAL_RS0113955 | -
riboflavin synthase | 2 6,7-Dimethyl-8-(1-D-ribityl)lumazine -> 4-(1-D-Ribitylamino)-5-aminouracil + Riboflavin | cytosol | 2.5.1.9 | STMAL_RS0113945 | -
Riboflavin Kinase | ATP + Riboflavin -> ADP + FMN + H+ | cytosol | 2.7.1.26 | STMAL_RS0109695 and STMAL_RS0109695 | -
FMN Adenylyltransferase | ATP + FMN + H+ -> FAD + Diphosphate | cytosol | 2.7.7.2 | STMAL_RS0109695 and STMAL_RS0109695 | -
FMN reductase | FMN + H+ + NADH -> Reduced FMN + NAD+ | cytosol | 1.5.1.29 | WP_019338449.1 or WP_019337368.1 or STMAL_RS0111560 or STMAL_RS0117265 or WP_019337727.1 | -
Ferroxidase | 4 Fe2+ + 4 H+ + O2 -> 4 Fe3+ + 2 H2O | cytosol | 1.16.3.1 | STMAL_RS0100970 | -
GTP cyclohydrolase II | GTP + 3 H2O -> 2,5-Diamino-6-hydroxy-4-(5-phosphoribosylamino)-pyrimidine + Formate + 2 H+ + Diphosphate | cytosol | 3.5.4.25 | STMAL_RS0113950 or STMAL_RS0121475 | -
diaminohydroxyphosphoribosylaminopyrimidine deaminase | 2,5-Diamino-6-hydroxy-4-(5-phosphoribosylamino)-pyrimidine + H2O + H+ -> 5-Amino-6-(5-phosphoribosylamino)uracil + Ammonium | cytosol | 3.5.4.26 | STMAL_RS0113930 and STMAL_RS0113930 | -
5-amino-6-(5-phosphoribosylamino)uracil reductase | 5-Amino-6-(5-phosphoribosylamino)uracil + H+ + NADPH -> 5-Amino-6-(5-phosphoribitylamino)uracil + NADP+ | cytosol | 1.1.1.193 | STMAL_RS0113930 or STMAL_RS0113930 | -
pyrimidine phosphatase | 5-Amino-6-(5-phosphoribitylamino)uracil + H2O -> 4-(1-D-Ribitylamino)-5-aminouracil + phosphate | cytosol | 3.1.3.- | WP_010481547.1 | -
GTP diphosphokinase | ATP + GTP -> AMP + Guanosine 3-diphosphate 5-triphosphate + H+ | cytosol | 2.7.6.5 | STMAL_RS0120350 or STMAL_RS0100955 | -
5-Nucleotidase (dTMP) | H2O + NMN -> phosphate + N-Ribosylnicotinamide | cytosol | 3.1.3.35, 3.1.3.5, 3.1.3.89 | STMAL_RS0108595 or WP_010480444.1 | -

Subsystem: Vitamin B2 metabolism